One subsystem of 1950565.0 (lanl/friendlyNets), a genome-scale metabolic model of Bacteroidales bacterium UBA4318: 4 reactions and 7 genes.
The model file names no subsystems; reactions are grouped by the subsystem or pathway that their identifiers have in BiGG, VMH, KEGG or MetaCyc, so a group may be only a fragment of its pathway.

reaction | equation | compartment | EC | gene rule | PMID
Butanoyl-CoA:acetate CoA-transferase | Butyryl-CoA + Acetate <=> Butyrate + Acetyl-CoA | cytosol | 2.8.3.8 | MDA3821767.1 or MDA3821766.1 | -
rxn02527 | Butanal + NADH + H+ <=> n-Butanol + NAD | cytosol | 1.1.1.- | MDA3823007.1 | -
Acetoacetate:CoA ligase (AMP-forming) | ATP + CoA + Acetoacetate => PPi + AMP + H+ + Acetoacetyl-CoA | cytosol | 6.2.1.16 | MDA3822228.1 or MDA3822925.1 or MDA3821412.1 | -
butanoyl-CoA:phosphate butanoyltransferase | Phosphate + Butyryl-CoA <=> Butanoylphosphate + CoA | cytosol | 2.3.1.19 | MDA3821057.1 | -

Genes: MDA3821767.1, MDA3821766.1, MDA3823007.1, MDA3822228.1, MDA3822925.1, MDA3821412.1, MDA3821057.1

Subsystem: Butanoate metabolism